One subsystem of Photobacterium_profundum_SS9_SEED_model (yw595/SEED), a genome-scale metabolic model of Photobacterium profundum SS9: 6 reactions and 15 genes.

- Oxaloacetate + H+ => CO2 + Pyruvate in the cytosol. Oxaloacetate carboxy-lyase (EC 4.1.1.3), encoded by (peg.4555 and peg.4556 and peg.4557) or (peg.5286 and peg.5287 and peg.5288).
- ATP + Pyruvate <=> ADP + Phosphoenolpyruvate in the cytosol. ATP:pyruvate O2-phosphotransferase (EC 2.7.1.40), encoded by (peg.2655) or (peg.4702).
- H2O + ATP + Pyruvate => Phosphate + AMP + Phosphoenolpyruvate + H+ in the cytosol. ATP:pyruvate,water phosphotransferase (EC 2.7.9.2), encoded by (peg.4014) or (peg.4289).
- NAD + L-Malate => NADH + CO2 + Pyruvate in the cytosol. (S)-Malate:NADP+ oxidoreductase(oxaloacetate-decarboxylating) (EC 1.1.1.39), encoded by (peg.1460) or (peg.419) or (peg.4263).
- NADP + L-Malate => NADPH + CO2 + Pyruvate in the cytosol. (S)-Malate:NADP+ oxidoreductase(oxaloacetate-decarboxylating) (EC 1.1.1.39), encoded by peg.2482.
- ATP + Oxaloacetate + H+ => ADP + CO2 + Phosphoenolpyruvate in the cytosol. ATP:oxaloacetate carboxy-lyase (transphosphorylating) (EC 4.1.1.49), encoded by peg.5670.

Subsystem: Pyruvate metabolism I: anaplerotic reactions, PEP